A KEGG organism pathway
Organism: Sphingopyxis sp. PAMC25046 (Prokaryotes > Bacteria > Alphaproteobacteria > Sphingopyxis)
Derived from the reference map by orthology, which does not show that the pathway is active here.
Only part of this genome's gene assignments is listed here.

Interactions and regulation (reference wiring, genes placed by orthology)
* Orthophosphate is linked to the complex of E5675_12800 [pstB] + pstA + pstC + E5675_12785 [pstS] (relation type not given).
* Orthophosphoric monoester is linked to E5675_15400 [phnD] (relation type not given).
* Spermidine/Putrescine is linked to the complex of E5675_11585 [potA] + E5675_11575 [potB] + E5675_11580 [potC] + E5675_11570 [potD] (relation type not given).
* Molybdate is linked to the complex of E5675_18495 [modC] + modB + modA (relation type not given).
* L-Amino acid is linked to the complex of E5675_01670 [aapP] + E5675_01660 [aapQ] + E5675_01655 [aapJ] (relation type not given).
* Lipoprotein is linked to the complex of E5675_11250 [lolD] + E5675_11255 [lolC_E_F] (relation type not given).
* Lipopolysaccharide is linked to the complex of lptB + lptG + lptF (relation type not given).
* Heme is linked to the complex of ccmA + E5675_07740 [ccmB] + E5675_13250 [ccmC] (relation type not given).
* Phospholipid is linked to the complex of E5675_05955 [mlaF]/E5675_14645 [mlaF] + E5675_05950 [mlaE]/E5675_14640 [mlaE] + E5675_05960 [mlaD]/E5675_14650 [mlaD] (relation type not given).

Genes
* E5675_18495: ATP-binding cassette domain-containing protein [K02017; EC 7.3.2.5]
* modB (E5675_18500): molybdate ABC transporter permease subunit [K02018]
* modA (E5675_18505): molybdate ABC transporter substrate-binding protein [K02020]
* E5675_12800: phosphate ABC transporter ATP-binding protein [K02036; EC 7.3.2.1]
* pstC (E5675_12790): phosphate ABC transporter permease subunit PstC [K02037]
* pstA (E5675_12795): phosphate ABC transporter permease PstA [K02038]
* E5675_12785: phosphate ABC transporter substrate-binding protein [K02040]
* E5675_15400: phosphate/phosphite/phosphonate ABC transporter substrate-binding protein [K02044]
* E5675_05955: ATP-binding cassette domain-containing protein [K02065]
* E5675_14645: ABC transporter ATP-binding protein [K02065]
* E5675_05950: ABC transporter permease [K02066]
* E5675_14640: ABC transporter permease [K02066]
* E5675_05960: MCE family protein [K02067]
* E5675_14650: MCE family protein [K02067]
* ccmA (E5675_07745): heme ABC exporter ATP-binding protein CcmA [K02193; EC 7.6.2.5]
* E5675_07740: heme ABC transporter permease CcmB [K02194]
* E5675_13250: heme ABC transporter permease [K02195]
* lptB (E5675_20425): LPS export ABC transporter ATP-binding protein [K06861; EC 7.5.2.5]
* lptF (E5675_16970): LPS export ABC transporter permease LptF [K07091]
* E5675_11255: lipoprotein-releasing ABC transporter permease subunit [K09808]
* E5675_11250: ABC transporter ATP-binding protein [K09810; EC 7.6.2.-]
* E5675_21230: cell division protein [K09811]
* ftsE (E5675_21235): cell division ATP-binding protein FtsE [K09812]
* E5675_01655: amino acid ABC transporter substrate-binding protein [K09969]
* E5675_01660: ABC transporter permease subunit [K09970]
* E5675_01670: amino acid ABC transporter ATP-binding protein [K09972; EC 7.4.2.1]
* E5675_17890: type I secretion system permease/ATPase [K11004]
* E5675_11570: spermidine/putrescine ABC transporter substrate-binding protein [K11069]
* E5675_11580: ABC transporter permease [K11070]
* E5675_11575: ABC transporter permease [K11071]
* E5675_11585: ABC transporter ATP-binding protein [K11072; EC 7.6.2.11]
* lptG (E5675_16975): LPS export ABC transporter permease LptG [K11720]
* E5675_16110: type I secretion system permease/ATPase [K12536]
* E5675_00280: type I secretion system permease/ATPase [K12541]
* E5675_02100: type I secretion system permease/ATPase [K12541]
* E5675_01115: ABC transporter ATP-binding protein/permease [K24821]

The pathway described above: ABC transporters - Sphingopyxis sp. PAMC25046
KEGG pathway sphx02010
Class: Environmental Information Processing > Membrane transport
